. (ModelSEED/MicrobiomeNotebooks): Citrate cycle (TCA cycle)
Organism: Hominimerdicola alba
7 reactions and 5 genes.
The model file names no subsystems; reactions are grouped by the subsystem or pathway that their identifiers have in BiGG, VMH, KEGG or MetaCyc, so a group may be only a fragment of its pathway.

1. (S)-malate hydro-lyase (fumarate-forming), EC 4.2.1.2
   L-Malate ⇌ H2O + Fumarate  (cytosol)
   Genes: OOIBGL_16130 or OOIBGL_05750

2. Isocitrate:NADP+ oxidoreductase (decarboxylating), EC 1.1.1.42
   NADP + Isocitrate ⇌ NADPH + H+ + Oxalosuccinate  (cytosol)
   Genes: OOIBGL_03725

3. oxalosuccinate carboxy-lyase (2-oxoglutarate-forming), EC 1.1.1.42, 4.1.1.-
   H+ + Oxalosuccinate → CO2 + 2-Oxoglutarate  (cytosol)
   Genes: OOIBGL_03725

4. isocitrate hydro-lyase (cis-aconitate-forming), EC 4.2.1.3
   Isocitrate ⇌ H2O + cis-Aconitate  (cytosol)
   Genes: OOIBGL_03740

5. citrate hydro-lyase (cis-aconitate-forming), EC 4.2.1.3, 4.2.1.4
   Citrate ⇌ H2O + cis-Aconitate  (cytosol)
   Genes: OOIBGL_03740

6. acetyl-CoA:oxaloacetate C-acetyltransferase (thioester-hydrolysing), EC 2.3.3.1, 2.3.3.16, 2.3.3.3
   H2O + Acetyl-CoA + Oxaloacetate → CoA + H+ + Citrate  (cytosol)
   Genes: OOIBGL_07205

7. Succinate:CoA ligase (IDP-forming), EC 6.2.1.4
   CoA + Succinate + ITP → Phosphate + Succinyl-CoA + IDP  (cytosol)

Genes: OOIBGL_03725, OOIBGL_16130, OOIBGL_05750, OOIBGL_03740, OOIBGL_07205